One subsystem of C_beijerinckii_791 (DriesClose/Validation-PaRMMoSaHN), a genome-scale metabolic model of an organism or community that the file does not name: 8 reactions and 6 genes.

reaction | equation | compartment | EC | gene rule | PMID
Acetoin:NAD+ oxidoreductase | NAD + ACTN <=> H+ + NADH + DTYL | cytosol | 1.1.1.304 | HFBJIN_05825 | -
pyruvate:pyruvate acetaldehydetransferase (decarboxylating) | H+ + 2 Pyruvate => CO2 + ALCTT | cytosol | 2.2.1.6, 4.1.3.18 | HFBJIN_01255 and (HFBJIN_01280 or HFBJIN_13655 or HFBJIN_14085 or HFBJIN_14845) | -
2-Acetolactate pyruvate-lyase (carboxylating) | ALCTT + TPP <=> Pyruvate + 2-Hydroxyethyl-ThPP | cytosol | 2.2.1.6, 4.1.3.18 | HFBJIN_01255 and (HFBJIN_01280 or HFBJIN_13655 or HFBJIN_14085 or HFBJIN_14845) | -
pyruvate:thiamin diphosphate acetaldehydetransferase (decarboxylating) | H+ + Pyruvate + TPP => CO2 + 2-Hydroxyethyl-ThPP | cytosol | 2.2.1.6, 4.1.3.18 | HFBJIN_01255 and (HFBJIN_01280 or HFBJIN_13655 or HFBJIN_14085 or HFBJIN_14845) | -
(S)-2-Aceto-2-hydroxybutanoate pyruvate-lyase (carboxylating) | 2-Hydroxyethyl-ThPP + 2-Oxobutyrate <=> TPP + 2-Aceto-2-hydroxybutanoate | cytosol | 2.2.1.6, 4.1.3.18 | HFBJIN_01255 and (HFBJIN_01280 or HFBJIN_13655 or HFBJIN_14085 or HFBJIN_14845) | -
(S)-2-Acetolactate pyruvate-lyase (carboxylating) | TPP + (2S)-2-hydroxy-2-methyl-3-oxobutanoate <=> Pyruvate + 2-Hydroxyethyl-ThPP | cytosol | 2.2.1.6, 4.1.3.18 | HFBJIN_01255 and (HFBJIN_01280 or HFBJIN_13655 or HFBJIN_14085 or HFBJIN_14845) | -
pyruvate:2-oxobutanoate acetaldehydetransferase (decarboxylating) | H+ + Pyruvate + 2-Oxobutyrate => CO2 + 2-Aceto-2-hydroxybutanoate | cytosol | 2.2.1.6, 4.1.3.18 | HFBJIN_01255 and (HFBJIN_01280 or HFBJIN_13655 or HFBJIN_14085 or HFBJIN_14845) | -
pyruvate:pyruvate acetaldehydetransferase (decarboxylating) | H+ + 2 Pyruvate => CO2 + (2S)-2-hydroxy-2-methyl-3-oxobutanoate | cytosol | 2.2.1.6, 4.1.3.18 | HFBJIN_01255 and (HFBJIN_01280 or HFBJIN_13655 or HFBJIN_14085 or HFBJIN_14845) | -

Genes: HFBJIN_01255, HFBJIN_01280, HFBJIN_13655, HFBJIN_14085, HFBJIN_14845, HFBJIN_05825

Subsystem: pyruvate fermentation to (S)-acetoin